# Pantothenate and CoA biosynthesis - Planococcus sp. PAMC 21323
KEGG pathway pln00770
Organism: Planococcus sp. PAMC 21323 (Prokaryotes > Bacteria > Bacilli > Planococcus)
The steps and any description are KEGG's general ones. This genome's genes are matched to them by orthology.
Class: Metabolism > Metabolism of cofactors and vitamins

Pantothenate biosynthesis, valine/L-aspartate => pantothenate (module M00119, complete in this genome)
1. L-Valine <=> 3-Methyl-2-oxobutanoic acid. L-Valine + 2-Oxoglutarate <=> 3-Methyl-2-oxobutanoic acid + L-Glutamate (R01214, EC 2.6.1.42). Catalysed by branched-chain amino acid aminotransferase: Plano_0030, Plano_2952.
2. 3-Methyl-2-oxobutanoic acid => 2-Dehydropantoate. 5,10-Methylenetetrahydrofolate + 3-Methyl-2-oxobutanoic acid + H2O <=> Tetrahydrofolate + 2-Dehydropantoate (R01226, EC 2.1.2.11). Catalysed by 3-methyl-2-oxobutanoate hydroxymethyltransferase: Plano_2921.
3. 2-Dehydropantoate <=> (R)-Pantoate. (R)-Pantoate + NADP+ <=> 2-Dehydropantoate + NADPH + H+ (R02472, EC 1.1.1.169). Catalysed by 2-dehydropantoate 2-reductase: Plano_0276, Plano_0701, Plano_1980.
4. New starting compound: L-Aspartate => beta-Alanine. L-Aspartate <=> beta-Alanine + CO2 (R00489, EC 4.1.1.11). Catalysed by aspartate 1-decarboxylase: Plano_1763.
5. (R)-Pantoate + beta-Alanine => Pantothenate. ATP + (R)-Pantoate + beta-Alanine <=> AMP + Diphosphate + Pantothenate (R02473, EC 6.3.2.1). Catalysed by pantoate--beta-alanine ligase: Plano_1764.

Coenzyme A biosynthesis, pantothenate => CoA (module M00120, complete in this genome)
1. Pantothenate => D-4'-Phosphopantothenate. ATP + Pantothenate <=> ADP + D-4'-Phosphopantothenate (R03018, EC 2.7.1.33). Catalysed by type III pantothenate kinase: Plano_3080; type II pantothenate kinase: Plano_0223.
2. D-4'-Phosphopantothenate => (R)-4'-Phosphopantothenoyl-L-cysteine. CTP + D-4'-Phosphopantothenate + L-Cysteine <=> CMP + Diphosphate + (R)-4'-Phosphopantothenoyl-L-cysteine (R04231, EC 6.3.2.5). Catalysed by phosphopantothenoylcysteine decarboxylase / phosphopantothenate---cysteine ligase: Plano_1940.
3. (R)-4'-Phosphopantothenoyl-L-cysteine => Pantetheine 4'-phosphate. (R)-4'-Phosphopantothenoyl-L-cysteine <=> Pantetheine 4'-phosphate + CO2 (R03269, EC 4.1.1.36). Catalysed by phosphopantothenoylcysteine decarboxylase / phosphopantothenate---cysteine ligase: Plano_1940.
4. Pantetheine 4'-phosphate <=> Dephospho-CoA. ATP + Pantetheine 4'-phosphate <=> Diphosphate + Dephospho-CoA (R03035, EC 2.7.7.3). Catalysed by pantetheine-phosphate adenylyltransferase: Plano_1989.
5. Dephospho-CoA => CoA. ATP + Dephospho-CoA <=> ADP + CoA (R00130, EC 2.7.1.24). Catalysed by dephospho-CoA kinase: Plano_1119.

Further reactions
- 3-Aminopropanal => beta-Alanine. 3-Aminopropanal + NAD+ + H2O <=> beta-Alanine + NADH + H+ (R00904, EC 1.2.1.3). Catalysed by aldehyde dehydrogenase (NAD+): Plano_0720, Plano_2072.
- CoA + Apo-[acyl-carrier protein] => Acyl-carrier protein + Adenosine 3',5'-bisphosphate. CoA + Apo-[acyl-carrier protein] <=> Adenosine 3',5'-bisphosphate + Acyl-carrier protein (R01625, EC 2.7.8.7). Catalysed by holo-[acyl-carrier protein] synthase: Plano_0433.
- Pyruvate => (S)-2-Acetolactate. (S)-2-Acetolactate + CO2 <=> 2 Pyruvate (R00226, EC 2.2.1.6). Catalysed by acetolactate synthase I/II/III large subunit: Plano_0031, Plano_1447; acetolactate synthase I/III small subunit: Plano_0032.
- (S)-2-Acetolactate => (R)-2,3-Dihydroxy-3-methylbutanoate. (R)-2,3-Dihydroxy-3-methylbutanoate + NADP+ <=> (S)-2-Acetolactate + NADPH + H+ (R04439, EC 1.1.1.86). Catalysed by ketol-acid reductoisomerase: Plano_0033.
- (R)-2,3-Dihydroxy-3-methylbutanoate => 3-Methyl-2-oxobutanoic acid. (R)-2,3-Dihydroxy-3-methylbutanoate <=> 3-Methyl-2-oxobutanoic acid + H2O (R04441, EC 4.2.1.9). Catalysed by dihydroxy-acid dehydratase: Plano_0713.
- Pantetheine => Pantetheine 4'-phosphate. ATP + Pantetheine <=> ADP + Pantetheine 4'-phosphate (R02971, EC 2.7.1.33). Catalysed by type III pantothenate kinase: Plano_3080; type II pantothenate kinase: Plano_0223.
- N-((R)-Pantothenoyl)-L-cysteine => (R)-4'-Phosphopantothenoyl-L-cysteine. ATP + N-((R)-Pantothenoyl)-L-cysteine <=> ADP + (R)-4'-Phosphopantothenoyl-L-cysteine (R04391, EC 2.7.1.33). Catalysed by type III pantothenate kinase: Plano_3080; type II pantothenate kinase: Plano_0223.

Modules complete in this genome
- Valine/isoleucine biosynthesis, pyruvate => valine / 2-oxobutanoate => isoleucine (M00019)
- Pantothenate biosynthesis, valine/L-aspartate => pantothenate (M00119)
- Coenzyme A biosynthesis, pantothenate => CoA (M00120)
